MetaCyc:flavin biosynthesis I (bacteria and plants) in an organism or community that the file does not name
Subsystem of Model Exported from COBRA Toolbox (emilpaulitz/PCM), a genome-scale metabolic model of an organism or community that the file does not name. It holds 7 reactions and 4 genes.

1. riboflavin synthase; 2.5.1.9
   2 6,7-Dimethyl-8-(D-ribityl)lumazine → Riboflavin + 5-Amino-6-(1-D-ribitylamino)uracil  (chloroplast)
   Genes: ATYo_0_2G20330

2. 5-amino-6-(5-phospho-D-ribitylamino)uracil phosphohydrolase (reversible), EC 3.1.3.104
   Orthophosphate + 2 H+, proton + 5-Amino-6-(1-D-ribitylamino)uracil → H2O, water + 5-Amino-6-(5'-phospho-D-ribitylamino)uracil  (chloroplast)
   Genes: ATYo_0_4G18750

3. GTP 7,8-8,9-dihydrolase (diphosphate-forming), EC 3.5.4.25
   4 H2O, water + Guanosine triphosphate → 2 Orthophosphate + Formate + H+, proton + 2,5-Diamino-6-(5-phospho-D-ribosylamino)pyrimidin-4(3H)-one  (chloroplast)
   Genes: ATYo_0_5G62810

4. GTP 7,8-8,9-dihydrolase (diphosphate-forming) (reversible), EC 3.5.4.25
   2 Orthophosphate + Formate + H+, proton + 2,5-Diamino-6-(5-phospho-D-ribosylamino)pyrimidin-4(3H)-one → 4 H2O, water + Guanosine triphosphate  (chloroplast)
   Genes: ATYo_0_5G62810

5. diaminohydroxyphosphoribosylaminopyrimidine deaminase; 3.5.4.26
   H2O, water + H+, proton + 2,5-Diamino-6-(5-phospho-D-ribosylamino)pyrimidin-4(3H)-one → 5-Amino-6-(5'-phosphoribosylamino)uracil + Ammonia  (chloroplast)
   Genes: ATYo_0_4G28230

6. aminodioxyphosphoribosylaminopyrimidine reductase; 1.1.1.193
   NADPH + H+, proton + 5-Amino-6-(5'-phosphoribosylamino)uracil → NADP+ + 5-Amino-6-(5'-phospho-D-ribitylamino)uracil  (chloroplast)
   Genes: ATYo_0_4G28230

7. 5-amino-6-(5-phospho-D-ribitylamino)uracil phosphohydrolase, EC 3.1.3.104
   H2O, water + 5-Amino-6-(5'-phospho-D-ribitylamino)uracil → Orthophosphate + 2 H+, proton + 5-Amino-6-(1-D-ribitylamino)uracil  (chloroplast)
   Genes: ATYo_0_4G18750

Genes: ATYo_0_2G20330, ATYo_0_5G62810, ATYo_0_4G28230, ATYo_0_4G18750